SRR9205925.asm1 (Gibbons-Lab/2021_microbiome_course_data): Fructose and mannose metabolism
Organism: an organism or community that the file does not name
8 reactions and 12 genes.
The model file names no subsystems; reactions are grouped by the subsystem or pathway that their identifiers have in BiGG, VMH, KEGG or MetaCyc, so a group may be only a fragment of its pathway.

1. A6PAG
   ATP + D-Galactose => ADP + D-Galactose 6-phosphate + H+  (cytosol)
   Genes: k141_121_17

2. A6PAG2
   ATP + Beta D-Galactose => ADP + D-Galactose 6-phosphate + H+  (cytosol)
   Genes: k141_121_17

3. CD6P
   CTP + D-Fructose 6-phosphate => CDP + D-Fructose 1,6-bisphosphate + H+  (cytosol)
   Genes: k141_133_229

4. D Fructose 1 phosphate D glyceraldehyde 3 phosphate lyase (FBA2), EC 4.1.2.13
   D-Fructose 1-phosphate <=> Dihydroxyacetone phosphate + D-Glyceraldehyde  (cytosol)
   Genes: k141_109_32
   Rhea 30851, 30852; KEGG R02568; MetaNetX MNXR99460

5. ID6P
   D-Fructose 6-phosphate + ITP => D-Fructose 1,6-bisphosphate + H+ + IDP  (cytosol)
   Genes: k141_133_229

6. Mannose 1 phosphate guanylyltransferase (MAN1PT), EC 2.7.7.13
   GTP + H+ + D-Mannose 1-phosphate => GDP-D-mannose + Diphosphate  (cytosol)
   Genes: k141_14_23 or k141_24_22 or k141_24_9 or k141_67_23 or k141_94_22
   Rhea 15229, 15230; KEGG R00885; MetaNetX MNXR101375

7. D sorbitol dehydrogenase  D fructose producing (SBTD_D2), EC 1.1.1.14, 1.1.1.15
   NAD+ + D-Sorbitol => D-Fructose + H+ + NADH  (cytosol)
   Genes: k141_64_6 or k141_83_116 or k141_88_35 or k141_92_4
   Rhea 33031, 33032; KEGG R00875; MetaNetX MNXR104283

8. UTP:D-fructose-6-phosphate 1-phosphotransferase EC:2.7.1.11 (r0191)
   D-Fructose 6-phosphate + UTP => D-Fructose 1,6-bisphosphate + H+ + UDP  (cytosol)
   Genes: k141_133_229
   MetaNetX MNXR105312